Glutathione metabolism in Campylobacter hyointestinalis subsp. hyointestinalis LMG 9260
Subsystem of 1031746.3 (emmamglass/PATHGENN), a genome-scale metabolic model of Campylobacter hyointestinalis subsp. hyointestinalis LMG 9260. It holds 6 reactions and 5 genes.
The model file names no subsystems; reactions are grouped by the subsystem or pathway that their identifiers have in BiGG, VMH, KEGG or MetaCyc, so a group may be only a fragment of its pathway.
Identifiers like chyo:CHH_0921 are KEGG genes, often of other species, which seem to stand in for this genome's matching genes.

- NADP + Isocitrate -> NADPH + CO2 + 2-Oxoglutarate in the cytosol. Isocitrate Dehydrogenase (Nadp+) (EC 1.1.1.42), encoded by chyo:CHH_0921.
- R-S-Cysteinylglycine + H2O <-> Glycine + R-S-Alanine in the cytosol. Cytosol Aminopeptidase (EC 3.4.11.1, 3.4.11.2, 3.4.11.23), encoded by chyo:CHH_0683 or chyo:CHH_0597.
- Cys-Gly + H2O <-> Glycine + L-Cysteine in the cytosol. L-cysteinylglycine dipeptidase (EC 3.4.11.1, 3.4.11.2, 3.4.11.23), encoded by chyo:CHH_0683 or chyo:CHH_0597.
- Oxidized glutathione + NADPH + H+ <-> NADP + 2 GSH in the cytosol. Glutathione Reductase (Nadph) (EC 1.6.4.2, 1.8.1.7), encoded by mzh:Mzhil_1631.
- ATP + GSH + Spermidine -> Glutathionylspermidine + ADP + Phosphate + H+ in the cytosol. gamma-L-Glutamyl-L-cysteinyl-glycine:spermidine ligase (ADP-forming) (EC 6.3.1.8, 6.3.1.9), encoded by rrf:F11_19045.
- H2O + Glutathionylspermidine <-> GSH + Spermidine in the cytosol. gamma-L-Glutamyl-L-cysteinyl-glycine:spermidine amidase (EC 3.5.1.-, 3.5.1.78), encoded by rrf:F11_19045.

Genes: chyo:CHH_0921, chyo:CHH_0683, chyo:CHH_0597, rrf:F11_19045, mzh:Mzhil_1631